A KEGG organism pathway
Organism: Enterobacter sp. HK169 (Prokaryotes > Bacteria > Enterobacteria > Enterobacter)
Projected from a reference pathway through KEGG orthologs, so not all of it need apply to this organism.
Only part of this genome's gene assignments is listed here.

Reactions
- dTDP-glucose => dTDP-4-oxo-6-deoxy-D-glucose. dTDP-glucose <=> dTDP-4-oxo-6-deoxy-D-glucose + H2O (R06513, EC 4.2.1.46). Catalysed by dTDP-glucose 4,6-dehydratase: rfbB (EnteroDNA1_01294).

This pathway is Polyketide sugar unit biosynthesis - Enterobacter sp. HK169.
KEGG pathway enhk00523
Class: Metabolism > Metabolism of terpenoids and polyketides
